Glycerophospholipid metabolism in an organism or community that the file does not name
Subsystem of Automatically generated from KEGG database (eljungqvist/eciGEL), a genome-scale metabolic model of an organism or community that the file does not name. It holds 12 reactions and 5 genes.

- Geranylgeranyl diphosphate + sn-Glycerol 1-phosphate + 0.0106778 prot_AKU26996.1 => Diphosphate + 3-(O-Geranylgeranyl)-sn-glycerol 1-phosphate in the cytosol. geranylgeranyl diphosphate:sn-glyceryl phosphate geranylgeranyltransferase (EC 2.5.1.41), encoded by IB49_11780. Included by getKEGGModelForOrganism (using HMMs)
- NADP+ + sn-Glycerol 3-phosphate + 0.803907 prot_AKU25576.1 => NADPH + H+ + Glycerone phosphate in the cytosol. sn-Glycerol-3-phosphate:NADP+ 2-oxidoreductase (EC 1.1.1.94), encoded by IB49_02870. Included by getKEGGModelForOrganism (using HMMs)
- NADPH + H+ + Glycerone phosphate + 0.538461 prot_AKU25576.1 => NADP+ + sn-Glycerol 3-phosphate in the cytosol. sn-Glycerol-3-phosphate:NADP+ 2-oxidoreductase (reversible) (EC 1.1.1.94), encoded by IB49_02870. Included by getKEGGModelForOrganism (using HMMs)
- Oxygen + sn-Glycerol 3-phosphate + 1.67775 prot_AKU25531.1 => Hydrogen peroxide + Glycerone phosphate in the cytosol. sn-Glycerol-3-phosphate:oxygen 2-oxidoreductase (EC 1.1.3.21), encoded by IB49_02535. Included by getKEGGModelForOrganism (using HMMs)
- H+ + sn-Glycerol 3-phosphate + Choline + 0.503629 prot_AKU25324.1 => H2O + sn-Glycero-3-phosphocholine in the cytosol. sn-Glycero-3-phosphocholine glycerophosphohydrolase (reversible) (EC 3.1.4.2, 3.1.4.46), encoded by IB49_01085. Included by getKEGGModelForOrganism (using HMMs)
- H2O + sn-Glycero-3-phosphocholine + 0.627373 prot_AKU25324.1 => H+ + sn-Glycerol 3-phosphate + Choline in the cytosol. sn-Glycero-3-phosphocholine glycerophosphohydrolase (EC 3.1.4.2, 3.1.4.46), encoded by IB49_01085. Included by getKEGGModelForOrganism (using HMMs)
- H+ + sn-Glycerol 3-phosphate + Choline + 0.945556 prot_AKU25704.1 => H2O + sn-Glycero-3-phosphocholine in the cytosol. sn-Glycero-3-phosphocholine glycerophosphohydrolase (reversible) (EC 3.1.4.2, 3.1.4.46), encoded by IB49_03710. Included by getKEGGModelForOrganism (using HMMs)
- H2O + sn-Glycero-3-phosphocholine + 0.210411 prot_AKU25704.1 => H+ + sn-Glycerol 3-phosphate + Choline in the cytosol. sn-Glycero-3-phosphocholine glycerophosphohydrolase (EC 3.1.4.2, 3.1.4.46), encoded by IB49_03710. Included by getKEGGModelForOrganism (using HMMs)
- H+ + sn-Glycerol 3-phosphate + Ethanolamine + 0.605176 prot_AKU25324.1 => H2O + sn-Glycero-3-phosphoethanolamine in the cytosol. sn-Glycero-3-phosphoethanolamine glycerophosphohydrolase (reversible) (EC 3.1.4.2, 3.1.4.46), encoded by IB49_01085. Included by getKEGGModelForOrganism (using HMMs)
- H2O + sn-Glycero-3-phosphoethanolamine + 0.511281 prot_AKU25324.1 => H+ + sn-Glycerol 3-phosphate + Ethanolamine in the cytosol. sn-Glycero-3-phosphoethanolamine glycerophosphohydrolase (EC 3.1.4.2, 3.1.4.46), encoded by IB49_01085. Included by getKEGGModelForOrganism (using HMMs)
- H+ + sn-Glycerol 3-phosphate + Ethanolamine + 0.321914 prot_AKU25704.1 => H2O + sn-Glycero-3-phosphoethanolamine in the cytosol. sn-Glycero-3-phosphoethanolamine glycerophosphohydrolase (reversible) (EC 3.1.4.2, 3.1.4.46), encoded by IB49_03710. Included by getKEGGModelForOrganism (using HMMs)
- H2O + sn-Glycero-3-phosphoethanolamine + 0.152052 prot_AKU25704.1 => H+ + sn-Glycerol 3-phosphate + Ethanolamine in the cytosol. sn-Glycero-3-phosphoethanolamine glycerophosphohydrolase (EC 3.1.4.2, 3.1.4.46), encoded by IB49_03710. Included by getKEGGModelForOrganism (using HMMs)